1262914.0 (lanl/friendlyNets): Glycine, serine and threonine metabolism
Organism: Phascolarctobacterium sp. CAG:207
16 reactions and 17 genes.
The model file names no subsystems; reactions are grouped by the subsystem or pathway that their identifiers have in BiGG, VMH, KEGG or MetaCyc, so a group may be only a fragment of its pathway.

1. ATP:L-aspartate 4-phosphotransferase, EC 2.7.2.4
   ATP + L-Aspartate <-> 4-Phospho-L-aspartate + ADP  (cytosol)
   Genes: CDB46567.1 or CDB45833.1

2. L-Aspartate-4-semialdehyde:NADP+ oxidoreductase (phosphorylating), EC 1.2.1.11
   NADPH + H+ + 4-Phospho-L-aspartate -> NADP + Phosphate + L-Aspartate4-semialdehyde  (cytosol)
   Genes: CDB46568.1

3. L-Homoserine:NAD+ oxidoreductase, EC 1.1.1.3
   L-Homoserine + NAD <-> NADH + H+ + L-Aspartate4-semialdehyde  (cytosol)
   Genes: CDB46524.1

4. L-Homoserine:NADP+ oxidoreductase, EC 1.1.1.3
   NADP + L-Homoserine <-> NADPH + H+ + L-Aspartate4-semialdehyde  (cytosol)
   Genes: CDB46524.1

5. Sarcosine:oxygen oxidoreductase (demethylating), EC 1.5.3.1
   O2 + Sarcosine + H2O -> H2O2 + Formaldehyde + Glycine  (cytosol)
   Genes: CDB46923.1

6. 5,10-Methylenetetrahydrofolate:glycine hydroxymethyltransferase, EC 2.1.2.1
   H2O + Glycine + 5-10-Methylenetetrahydrofolate <-> Tetrahydrofolate + L-Serine  (cytosol)
   Genes: CDB46210.1

7. L-serine ammonia-lyase, EC 4.2.1.13, 4.3.1.17, 4.3.1.19
   L-Serine -> Pyruvate + NH3  (cytosol)
   Genes: CDB46197.1 or (CDB46171.1 and CDB46170.1)

8. L-serine hydro-lyase [adding 1-C-(indol-3-yl)glycerol 3-phosphate; L-tryptophan and glyceraldehyde-3-phosphate-forming], EC 4.2.1.20
   L-Serine + Indoleglycerol phosphate -> H2O + L-Tryptophan + Glyceraldehyde3-phosphate  (cytosol)
   Genes: CDB45372.1 and CDB45371.1

9. L-serine hydro-lyase (adding homocysteine; L-cystathionine-forming), EC 4.2.1.22
   L-Serine + Homocysteine -> (2R)-2-azaniumyl-4-{[(2R)-2-azaniumyl-2-carboxylatoethyl]sulfanyl}butanoate + H2O  (cytosol)

10. L-threonine acetaldehyde-lyase (glycine-forming), EC 4.1.2.5
   L-Threonine <-> Glycine + Acetaldehyde  (cytosol)
   Genes: CDB44957.1

11. L-Allothreonine acetaldehyde-lyase, EC 4.1.2.48, 4.1.2.49, 4.1.2.5
   L-Allothreonine <-> Glycine + Acetaldehyde  (cytosol)
   Genes: CDB44957.1

12. ATP:L-homoserine O-phosphotransferase, EC 2.7.1.39
   ATP + L-Homoserine -> O-Phospho-L-homoserine + ADP + H+  (cytosol)
   Genes: CDB46525.1

13. O-phospho-L-homoserine phosphate-lyase (adding water;L-threonine-forming), EC 4.2.3.1, 4.2.99.2
   H2O + O-Phospho-L-homoserine -> Phosphate + L-Threonine  (cytosol)
   Genes: CDB45125.1

14. L-threonine ammonia-lyase (2-oxobutanoate-forming), EC 4.3.1.19
   L-Threonine -> 2-Oxobutyrate + NH3  (cytosol)
   Genes: CDB46197.1

15. 3-Phospho-D-glycerate:NAD+ 2-oxidoreductase, EC 1.1.1.95
   NAD + 3-Phosphoglycerate <-> 3-Phosphonooxypyruvate + NADH + H+  (cytosol)
   Genes: CDB46090.1 or CDB45289.1

16. 3-Phosphoserine:2-oxoglutarate aminotransferase, EC 2.6.1.52
   phosphoserine + 2-Oxoglutarate <-> L-Glutamate + 3-Phosphonooxypyruvate  (cytosol)
   Genes: CDB45105.1